One subsystem of AUG25_reduced_model_CF_WT_P6_Bio141 (LewisLabUCSD/iCHO3K), a genome-scale metabolic model of an organism or community that the file does not name: 14 reactions and 6 genes.

1. 6,7-dihydropteridine reductase, EC 1.5.1.34
   H+ + NADH + 6,7-dihydrobiopterin => NAD+ + tetrahydrobiopterin  (cytosol)
   Genes: Qdpr

2. NADPH:6,7-dihydropteridine oxidoreductase Folate biosynthesis EC:1.5.1.34
   H+ + NADPH + 6,7-dihydrobiopterin <=> NADP+ + tetrahydrobiopterin  (cytosol)
   Genes: Qdpr

3. GTP cyclohydrolase I, EC 3.5.4.16
   h2o + gtp c10h12n5o14p3 => H+ + formate + 2-amino-4-hydroxy-6-(erythro-1,2,3-trihydroxypropyl)dihydropteridine triphosphate  (cytosol)
   Genes: Gch1

4. 6-pyruvoyltetrahydropterin synthase, EC 4.2.3.12
   2-amino-4-hydroxy-6-(erythro-1,2,3-trihydroxypropyl)dihydropteridine triphosphate => inorganic triphosphate + 6-pyruvoyl-5,6,7,8-tetrahydropterin  (cytosol)
   Genes: Pts

5. sepiapterin reductase, EC 1.1.1.153
   2 H+ + 2 NADPH + 6-pyruvoyl-5,6,7,8-tetrahydropterin => 2 NADP+ + tetrahydrobiopterin  (cytosol)
   Genes: Spr

6. 6-Lactoyl-5,6,7,8-tetrahydropterin:NADP+ 2-oxidoreductase, EC 1.1.1.153, 1.1.1.220
   H+ + NADPH + 6-pyruvoyl-5,6,7,8-tetrahydropterin => NADP+ + 6-lactoyl-5,6,7,8-tetrahydropterin  (cytosol)
   Genes: Spr

7. L-Tryptophan,tetrahydrobiopterin:oxygen oxidoreductase (5-hydroxylating) Tryptophan metabolism EC:1.14.16.4, EC 1.1.1.153
   H+ + NADPH + 6-lactoyl-5,6,7,8-tetrahydropterin => NADP+ + tetrahydrobiopterin  (cytosol)
   Genes: Spr

8. 2-Amino-4-hydroxy-6-(erythro-1,2,3-trihydroxypropyl) dihydropteridine triphosphate 7,8-8,9-dihydrolase Folate biosynthesis EC:3.5.4.16
   4 H+ + h2o + 2-amino-4-hydroxy-6-(erythro-1,2,3-trihydroxypropyl)dihydropteridine triphosphate <=> 2,5-diamino-6-(5-triphosphoryl-3,4-trihydroxy-2-oxopentyl)- amino-4-oxopyrimidine  (cytosol)
   Genes: Gch1

9. 2,5-diaminopyrimidine nucleoside triphosphate mutase EC:3.5.4.16
   2,5-diaminopyrimidine nucleoside triphosphate <=> 2,5-diamino-6-(5-triphosphoryl-3,4-trihydroxy-2-oxopentyl)- amino-4-oxopyrimidine  (cytosol)
   Genes: Gch1

10. GTP cyclohydrolase I, nuclear, EC 3.5.4.16
   h2o + gtp c10h12n5o14p3 => H+ + formate + 7,8-dihydroneopterin 3'-triphosphate(4-)  (nucleus)
   Genes: Gch1

11. 6-pyruvoyltetrahydropterin synthase, nuclear, EC 4.2.3.12
   7,8-dihydroneopterin 3'-triphosphate(4-) => triphosphate(4-) + 6-pyruvoyl-5,6,7,8-tetrahydropterin  (nucleus)
   Genes: Pts

12. sepiapterin reductase, nuclear, EC 1.1.1.153
   2 H+ + 2 nadph(-4) + 6-pyruvoyl-5,6,7,8-tetrahydropterin => 2 nadp(-3) + tetrahydrobiopterin  (nucleus)
   Genes: Spr

13. RE0830
   tetrahydrobiopterin-4a-carbinolamine <=> h2o + 7,8-dihydrobiopterin  (cytosol)
   Genes: Pcbd1 or Pcbd2

14. GTP 7,8-8,9-dihydrolase, EC 3.5.4.16
   4 H+ + h2o + gtp c10h12n5o14p3 => formamidopyrimidine nucleoside triphosphate  (cytosol)
   Genes: Gch1

Subsystem: TETRAHYDROBIOPTERIN METABOLISM